Lysine biosynthesis in Neisseria meningitidis serogroup B (strain MC58)
Subsystem of Path2Models BMID000000140712, a genome-scale metabolic model of Neisseria meningitidis serogroup B (strain MC58). It holds 16 reactions and 24 genes.
The model assigns no subsystems; reactions are grouped by the KEGG pathway of their KEGG reaction, so a group may be only a fragment of its pathway. Arrows are two-way because the pipeline did not curate directions.

1. ATP:L-aspartate 4-phosphotransferase, EC 2.7.2.4
   ATP + L-aspartate(1-) <=> 4-phosphonato-L-aspartic acid(2-) + ADP  (intracellular)
   Genes: NMB1498 or MetaCyc_GHGG_1538_MONOMER
   KEGG R00480

2. L-Aspartate-4-semialdehyde:NADP+ oxidoreductase (phosphorylating), EC 1.2.1.11
   H(+) + 4-phosphonato-L-aspartic acid(2-) + NADPH <=> L-aspartate 4-semialdehyde + NADP(+) + phosphate  (intracellular)
   Genes: NMB2079 or MetaCyc_GHGG_2145_MONOMER
   KEGG R02291

3. L-Homoserine:NAD+ oxidoreductase, EC 1.1.1.3
   H(+) + NADH(2-) + L-aspartate 4-semialdehyde <=> L-homoserine zwitterion + NAD(+)  (intracellular)
   Genes: NMB1228
   KEGG R01773

4. L-homoserine:NADP+ oxidoreductase, EC 1.1.1.3
   H(+) + L-aspartate 4-semialdehyde + NADPH <=> L-homoserine zwitterion + NADP(+)  (intracellular)
   Genes: NMB1228 or MetaCyc_GHGG_1265_MONOMER
   KEGG R01775

5. 2,3,4,5-Tetrahydrodipicolinate:NADP+ oxidoreductase, EC 1.3.1.26
   H(+) + NADPH + (S)-2,3-dihydrodipicolinate <=> (S)-2,3,4,5-tetrahydrodipicolinate(2-) + NADP(+)  (intracellular)
   Genes: NMB0203
   KEGG R04199

6. 2,3,4,5-Tetrahydrodipicolinate:NAD+ oxidoreductase, EC 1.3.1.26
   H(+) + NADH(2-) + (S)-2,3-dihydrodipicolinate <=> (S)-2,3,4,5-tetrahydrodipicolinate(2-) + NAD(+)  (intracellular)
   Genes: NMB0203
   KEGG R04198

7. Succinyl-CoA:2,3,4,5-tetrahydropyridine-2,6-dicarboxylate N-succinyltransferase, EC 2.3.1.117
   H2O + (S)-2,3,4,5-tetrahydrodipicolinate(2-) + succinyl-CoA(5-) <=> CoA + L-2-succinylamino-6-oxoheptanedioate(3-)  (intracellular)
   Genes: NMB0335
   KEGG R04365

8. N-Succinyl-L-2,6-diaminoheptanedioate:2-oxoglutarate amino-transferase, EC 2.6.1.17
   L-2-succinylamino-6-oxoheptanedioate(3-) + L-glutamate <=> N-(3-carboxylatopropionyl)-LL-2,6-diaminopimelate(2-) + 2-oxoglutarate  (intracellular)
   Genes: NMB0894 or NMB1371 or MetaCyc_GHGG_930_MONOMER
   KEGG R04475

9. N-Succinyl-LL-2,6-diaminoheptanedioate amidohydrolase, EC 3.5.1.18
   succinate(2-) + (2S,6S)-2,6-diaminopimelic acid dizwitterion <=> N-(3-carboxylatopropionyl)-LL-2,6-diaminopimelate(2-) + H2O  (intracellular)
   Genes: NMB1530 or MetaCyc_GHGG_1571_MONOMER
   KEGG R02734

10. R04336, EC 3.5.99.-
   H(+) + H2O + (S)-2,3,4,5-tetrahydrodipicolinate(2-) <=> (S)-2-amino-6-oxopimelate  (intracellular)
   KEGG R04336

11. L-aspartate-4-semialdehyde hydro-lyase [adding pyruvate and cyclizing; (2S,4S)-4-hydroxy-2,3,4,5-tetrahydrodipicolinate-forming], EC 4.3.3.-, 4.3.3.7
   pyruvate + L-aspartate 4-semialdehyde <=> H(+) + H2O + (4S)-4-hydroxy-2,3,4,5-tetrahydro-(2S)-dipicolinate  (intracellular)
   Genes: NMB0929 or MetaCyc_GHGG_967_MONOMER
   KEGG R10147

12. UDP-N-acetylmuramoyl-L-alanyl-D-glutamyl-meso-2,6-diaminoheptanedioate:D-alanyl-D-alanine ligase(ADP-forming), EC 6.3.2.10, 6.3.2.15
   H(+) + UDP-N-acetylmuramoyl-L-alanyl-D-glutamyl-6-carboxy-L-lysyl-D-alanyl-D-alanine + ADP + phosphate <=> UDP-N-acetylmuramoyl-L-alanyl-D-gamma-glutamyl-meso-2,6-diaminoheptanedioate(4-) + ATP + D-alanyl-D-alanine  (intracellular)
   Genes: NMB0416 or MetaCyc_GHGG_440_MONOMER
   KEGG R04617

13. UDP-N-acetylmuramoyl-L-alanyl-D-glutamate:(L)-meso-2,6-diaminoheptanedioate gamma-ligase (ADP-forming), EC 6.3.2.13
   H(+) + UDP-N-acetylmuramoyl-L-alanyl-D-gamma-glutamyl-meso-2,6-diaminoheptanedioate(4-) + ADP + phosphate <=> ATP + meso-2,6-diaminopimelic acid dizwitterion + UDP-N-acetylmuramoyl-L-alanyl-D-glutamate(4-)  (intracellular)
   Genes: NMB0414 or MetaCyc_GHGG_438_MONOMER
   KEGG R02788

14. LL-2,6-Diaminoheptanedioate 2-epimerase, EC 5.1.1.7
   (2S,6S)-2,6-diaminopimelic acid dizwitterion <=> meso-2,6-diaminopimelic acid dizwitterion  (intracellular)
   Genes: NMB0760 or MetaCyc_GHGG_791_MONOMER
   KEGG R02735

15. meso-2,6-diaminoheptanedioate carboxy-lyase (L-lysine-forming), EC 4.1.1.20
   H(+) + meso-2,6-diaminopimelic acid dizwitterion <=> CO(2) + L-lysinium(1+)  (intracellular)
   Genes: NMB1976 or MetaCyc_GHGG_2033_MONOMER
   KEGG R00451

16. 2-Hydroxybutane-1,2,4-tricarboxylate hydro-lyase, EC 4.2.1.114, 4.2.1.36, 4.2.1.79
   H2O + but-1-ene-1,2,4-tricarboxylate <=> (2R)-homocitrate  (intracellular)
   Genes: NMB0433
   KEGG R03444

Genes: NMB1498, MetaCyc_GHGG_1538_MONOMER, NMB2079, MetaCyc_GHGG_2145_MONOMER, NMB1228, MetaCyc_GHGG_1265_MONOMER, NMB0416, MetaCyc_GHGG_440_MONOMER, NMB0929, MetaCyc_GHGG_967_MONOMER, NMB0203, NMB0335, NMB0894, NMB1371, MetaCyc_GHGG_930_MONOMER, NMB1530, MetaCyc_GHGG_1571_MONOMER, NMB0760, MetaCyc_GHGG_791_MONOMER, NMB1976, MetaCyc_GHGG_2033_MONOMER, NMB0414, MetaCyc_GHGG_438_MONOMER, NMB0433